One subsystem of AGORA2 Staphylococcus aureus M0221, a genome-scale metabolic model of Staphylococcus aureus M0221, version 2.01: 5 reactions and 6 genes.

reaction | equation | compartment | EC | gene rule | PMID
8-amino-7-oxononanoate synthase | L-alanine + H+ + Pimeloyl-CoA <=> 8-Amino-7-oxononanoate + CO2 + CoA | cytosol | 2.3.1.47 | - | -
adenosylmethionine-8-amino-7-oxononanoate transaminase | 8-Amino-7-oxononanoate + S-Adenosyl-L-methionine <=> S-Adenosyl-4-methylthio-2-oxobutanoate + 7,8-Diaminononanoate | cytosol | 2.6.1.62 | 1157016.3.522.peg | -
dethiobiotin synthase | ATP + CO2 + 7,8-Diaminononanoate => ADP + Dethiobiotin + 3 H+ + phosphate | cytosol | 6.3.3.3 | 1157016.3.523.peg | -
Biotin synthase | S-Adenosyl-L-methionine + Dethiobiotin + Sulfur => Biotin + 5-Deoxyadenosine + H+ + L-methionine | cytosol | 2.8.1.6 | 1157016.3.521.peg | -
biotin-carboxyl-carrier-protein:carbon-dioxide ligase (ADP-forming) | Holocarboxylase (biotin covalent bound to Lys residue of apoC) + ATP + Bicarbonate => ADP + Carboxybiotin-carboxyl-carrier protein + H+ + phosphate | cytosol | - | unknown gene and SY3_RS16045 and SY3_RS16050 and SY3_RS15390 | -

Genes: 1157016.3.522.peg, SY3_RS16045, SY3_RS16050, SY3_RS15390, 1157016.3.521.peg, 1157016.3.523.peg

Subsystem: Biotin metabolism